One subsystem of SRR9220367.asm1 (Gibbons-Lab/2021_microbiome_course_data), a genome-scale metabolic model of an organism or community that the file does not name: 13 reactions and 11 genes.
The model file names no subsystems; reactions are grouped by the subsystem or pathway that their identifiers have in BiGG, VMH, KEGG or MetaCyc, so a group may be only a fragment of its pathway.

1. Phosphoribosylpyrophosphate synthetase, EC 2.7.6.1
   ATP + Alpha-D-Ribose 5-phosphate ⇌ AMP + H+ + 5-Phospho-alpha-D-ribose 1-diphosphate  (cytosol)
   Genes: k141_11_31 or k141_9_473

2. ATP phosphoribosyltransferase, EC 2.4.2.17
   ATP + 5-Phospho-alpha-D-ribose 1-diphosphate → Diphosphate + 1-(5-Phosphoribosyl)-ATP  (cytosol)
   Genes: k141_9_454

3. Phosphoribosyl-ATP pyrophosphatase, EC 3.6.1.31
   H2O + 1-(5-Phosphoribosyl)-ATP → H+ + Diphosphate + 1-(5-Phosphoribosyl)-AMP  (cytosol)
   Genes: k141_17_161 or k141_9_455 or k141_9_461

4. Phosphoribosyl-AMP cyclohydrolase, EC 3.5.4.19
   H2O + 1-(5-Phosphoribosyl)-AMP → 1-(5-Phosphoribosyl)-5-[(5-phosphoribosylamino)methylideneamino]imidazole-4-carboxamide  (cytosol)
   Genes: k141_17_161 or k141_9_461

5. 1-(5-phosphoribosyl)-5-[(5-phosphoribosylamino)methylideneamino)imidazole-4-carboxamide isomerase, EC 5.3.1.16
   1-(5-Phosphoribosyl)-5-[(5-phosphoribosylamino)methylideneamino]imidazole-4-carboxamide ⇌ 5-[(5-phospho-1-deoxyribulos-1-ylamino)methylideneamino]-1-(5-phosphoribosyl)imidazole-4-carboxamide  (cytosol)
   Genes: k141_17_156

6. Imidazole-glycerol-3-phosphate synthase, EC 2.4.2.-, 4.1.3.-
   L-Glutamine + 5-[(5-phospho-1-deoxyribulos-1-ylamino)methylideneamino]-1-(5-phosphoribosyl)imidazole-4-carboxamide → 5-Amino-1-(5-Phospho-D-ribosyl)imidazole-4-carboxamide + D-erythro-1-(Imidazol-4-yl)glycerol 3-phosphate + L-Glutamate + H+  (cytosol)
   Genes: k141_9_462 or (k141_17_157 and k141_9_462)

7. Imidazoleglycerol-phosphate dehydratase, EC 4.2.1.19
   D-erythro-1-(Imidazol-4-yl)glycerol 3-phosphate → H2O + 3-(Imidazol-4-yl)-2-oxopropyl phosphate  (cytosol)
   Genes: k141_17_159

8. Histidinol-phosphate transaminase, EC 2.6.1.9
   L-Glutamate + 3-(Imidazol-4-yl)-2-oxopropyl phosphate → 2-Oxoglutarate + L-Histidinol phosphate  (cytosol)
   Genes: k141_17_160

9. Histidinol-phosphatase, EC 3.1.3.15
   H2O + L-Histidinol phosphate → L-Histidinol + Phosphate  (cytosol)
   Genes: k141_17_159

10. Histidinol dehydrogenase, cytosol, EC 1.1.1.23
   H2O + L-Histidinol + 2 NAD+ → 3 H+ + L-Histidine + 2 NADH  (cytosol)
   Genes: k141_17_161

11. Histidinol dehydrogenase, EC 1.1.1.23
   H2O + L-Histidinol + 2 NAD+ → 3 H+ + L-Histidine + 2 NADH  (cytosol)
   Genes: k141_17_161

12. Histidinol dehydrogenase step (Histidinal forming)
   L-Histidinol + NAD+ ⇌ H+ + L-histidinal + NADH  (cytosol)
   Genes: k141_17_161

13. Histidinol dehydrogenase (histidine forming)
   H2O + L-histidinal + NAD+ → 2 H+ + L-Histidine + NADH  (cytosol)
   Genes: k141_17_161

Genes: k141_9_454, k141_17_161, k141_17_159, k141_17_160, k141_9_462, k141_17_157, k141_9_461, k141_9_455, k141_17_156, k141_11_31, k141_9_473

Subsystem: Histidine metabolism